One subsystem of Pantoea.dispersa_19_model (LanCong07/maize), a genome-scale metabolic model of Pantoea dispersa: 4 reactions.
The model file names no subsystems; reactions are grouped by the subsystem or pathway that their identifiers have in BiGG, VMH, KEGG or MetaCyc, so a group may be only a fragment of its pathway.

reaction | equation | compartment | EC | gene rule | PMID
Hydroxymethylglutaryl CoA reductase | CoA + R Mevalonate + 2 NADP+ <-> 2 H+ + Hydroxymethylglutaryl CoA + 2 NADPH | cytosol | 1.1.1.34 | - | -
Mevalonate kinase  ctp | CTP + R Mevalonate -> R 5 Phosphomevalonate + CDP + H+ | cytosol | 2.7.1.36 | - | -
Phosphomevalonate kinase | R 5 Phosphomevalonate + ATP -> R 5 Diphosphomevalonate + ADP | cytosol | 2.7.4.2 | - | -
Diphosphomevalonate decarboxylase | R 5 Diphosphomevalonate + ATP -> ADP + CO2 + Isopentenyl diphosphate + Phosphate | cytosol | 4.1.1.33 | - | -

Subsystem: Sterol Biosynthesis